# Cardiolipin Biosynthesis CL(a-13:0/a-25:0/18:2(9Z,11Z)/i-24:0) (SMP0044951, PW045855)

Organism: Homo sapiens
Category: Disease

## Description
Cardiolipin (CL) is an important component of the inner mitochondrial membrane where it constitutes about 20% of the total lipid composition. It is essential for the optimal function of numerous enzymes that are involved in mitochondrial energy metabolism. (Wikipedia) Cardiolipin biosynthesis occurs mainly in the mitochondria, but there also exists an alternative synthesis route for CDP-diacylglycerol that takes place in the endoplasmic reticulum. This second route may supplement this pathway. All membrane-localized enzymes are coloured dark green in the image. First, dihydroxyacetone phosphate (or glycerone phosphate) from glycolysis is used by the cytosolic enzyme glycerol-3-phosphate dehydrogenase [NAD(+)] to synthesize sn-glycerol 3-phosphate. Second, the mitochondrial outer membrane enzyme glycerol-3-phosphate acyltransferase esterifies an acyl-group to the sn-1 position of sn-glycerol 3-phosphate to form 1-acyl-sn-glycerol 3-phosphate (lysophosphatidic acid or LPA). Third, the enzyme 1-acyl-sn-glycerol-3-phosphate acyltransferase converts LPA into phosphatidic acid (PA or 1,2-diacyl-sn-glycerol 3-phosphate) by esterifying an acyl-group to the sn-2 position of the glycerol backbone. PA is then transferred to the inner mitochondrial membrane to continue cardiolipin synthesis. Fourth, magnesium-dependent phosphatidate cytidylyltransferase catalyzes the conversion of PA into CDP-diacylglycerol. Fifth, CDP-diacylglycerol--glycerol-3-phosphate 3-phosphatidyltransferase synthesizes phosphatidylglycerophosphate (PGP). Sixth, phosphatidylglycerophosphatase and protein-tyrosine phosphatase dephosphorylates PGP to form phosphatidylglycerol (PG). Last, cardiolipin synthase catalyzes the synthesis of cardiolipin by transferring a phosphatidyl group from a second CDP-diacylglycerol to PG. It requires a divalent metal cation cofactor. Newly synthesized cardiolipins undergo remodeling, a process carried out by the enzyme tafazzin. A mutated tafazzin gene disrupts this post-synthetic remodeling and causes Barth syndrome (BTHS), an X-linked human disease (PMID: 16973164). BTHS patients seem to lack acyl specificity and consequently, many potential cardiolipin species can exist (PMID: 16226238).

## Proteins
Phosphatidate cytidylyltransferase 2 (CDS2, O95674); Cardiolipin synthase (CRLS1, Q9UJA2); CDP-diacylglycerol--glycerol-3-phosphate 3-phosphatidyltransferase, mitochondrial (PGS1, Q32NB8); Glycerol-3-phosphate acyltransferase 1, mitochondrial (GPAM, Q9HCL2); Glycerol-3-phosphate dehydrogenase [NAD(+)], cytoplasmic (GPD1, P21695); Phosphatidylglycerophosphatase and protein-tyrosine phosphatase 1 (PTPMT1, Q8WUK0); 1-acyl-sn-glycerol-3-phosphate acyltransferase epsilon (AGPAT5, Q9NUQ2)

## Metabolites
Anteisopentacosanoyl-CoA; Anteisotridecanoyl-CoA; CDP-DG(18:2(9Z,11Z)/i-24:0); CDP-DG(a-13:0/a-25:0); CL(a-13:0/a-25:0/18:2(9Z,11Z)/i-24:0); Coenzyme A; Cytidine monophosphate; Cytidine triphosphate; Dihydroxyacetone phosphate; Glycerol 3-phosphate; Hydrogen Ion; LPA(a-13:0/0:0); NAD; NADH; PA(a-13:0/a-25:0); PG(a-13:0/a-25:0); PGP(a-13:0/a-25:0); Phosphate; Pyrophosphate; Water

## Reactions and transport
1. NADH + Dihydroxyacetone phosphate + Hydrogen Ion => NAD + Glycerol 3-phosphate; catalyst: Glycerol-3-phosphate dehydrogenase [NAD(+)], cytoplasmic (GPD1)
2. Anteisotridecanoyl-CoA + Glycerol 3-phosphate => Coenzyme A + LPA(a-13:0/0:0); catalyst: Glycerol-3-phosphate acyltransferase 1, mitochondrial (GPAM)
3. Anteisopentacosanoyl-CoA + LPA(a-13:0/0:0) => Coenzyme A + PA(a-13:0/a-25:0); catalyst: 1-acyl-sn-glycerol-3-phosphate acyltransferase epsilon (AGPAT5)
4. Cytidine triphosphate + PA(a-13:0/a-25:0) => CDP-DG(a-13:0/a-25:0) + Pyrophosphate; catalyst: Phosphatidate cytidylyltransferase 2 (CDS2); EC 2.7.7.41
5. CDP-DG(a-13:0/a-25:0) + Glycerol 3-phosphate => PGP(a-13:0/a-25:0) + Cytidine monophosphate; catalyst: CDP-diacylglycerol--glycerol-3-phosphate 3-phosphatidyltransferase, mitochondrial (PGS1); EC 2.7.8.5
6. PGP(a-13:0/a-25:0) + Water => PG(a-13:0/a-25:0) + Phosphate; catalyst: Phosphatidylglycerophosphatase and protein-tyrosine phosphatase 1 (PTPMT1)
7. CDP-DG(18:2(9Z,11Z)/i-24:0) + PG(a-13:0/a-25:0) => Cytidine monophosphate + CL(a-13:0/a-25:0/18:2(9Z,11Z)/i-24:0); catalyst: Cardiolipin synthase (CRLS1)

## Linked pathways
Glycolysis via Dihydroxyacetone phosphate

## References
PMID 16678169, PMID 21173190, PMID 22409430, PMID 18238778, PMID 16460752, PMID 24549054, PMID 7772607, PMID 14702039, PMID 17974005